One subsystem of AGORA2 Acinetobacter baumannii AB 2009 04 01 7, a genome-scale metabolic model of Acinetobacter baumannii AB 2009 04 01 7, version 2.01: 36 reactions and 44 genes.

- (S)-3-Hydroxyisobutyryl-CoA + Water → 3-hydroxy-2-methylpropanoate + Coenzyme A + proton in the cytosol. 3-hydroxyisobutyryl-CoA hydrolase (EC 3.1.2.4), encoded by B759_RS0110170 or B759_RS0101740.
- 3-hydroxy-2-methylpropanoate + Nicotinamide adenine dinucleotide → 2-methyl-3-oxopropanoate + proton + Nicotinamide adenine dinucleotide - reduced in the cytosol. 3 hydroxyisobutyrate dehydrogenase (EC 1.1.1.31), encoded by B759_RS0101720 or (B759_RS0105940 or B759_RS0110985 or B759_RS0113905 or B759_RS0108770 or B759_RS0116665).
- 2-methyl-3-oxopropanoate + Coenzyme A + Nicotinamide adenine dinucleotide → Carbon dioxide + Nicotinamide adenine dinucleotide - reduced + Propanoyl-CoA in the cytosol. methylmalonate-semialdehyde dehydrogenase (EC 1.2.1.27), encoded by B759_RS0105400 or B759_RS0101715.
- 2 isobutyryl-CoA(4-) + O2 → 2 2-Methylprop-2-enoyl-CoA + 2 Water in the cytosol. acyl-CoA dehydrogenase (Isobutiryl-CoA) (EC 1.3.8.1), encoded by B759_RS0110970 or B759_RS0101730 or B759_RS0111040 or B759_RS0105945.
- Flavin adenine dinucleotide oxidized + isobutyryl-CoA(4-) ⇌ 2-Methylprop-2-enoyl-CoA + Flavin adenine dinucleotide reduced in the cytosol. 2-Methylpropanoyl-coa[c]:(acceptor) 2,3-oxidoreductase (EC 1.3.8.1, 1.3.8.7, 1.3.99.12), encoded by B759_RS0109910.
- (R)-2,3-Dihydroxy-3-methylbutanoate → 3-methyl-2-oxobutanoate + Water in the cytosol. dihydroxy-acid dehydratase (2,3-dihydroxy-3-methylbutanoate) (EC 4.2.1.9), encoded by 1221263.3.2958.peg.
- 3-Carboxy-3-hydroxy-4-methylpentanoate + Coenzyme A + proton ⇌ 3-methyl-2-oxobutanoate + Acetyl-CoA + Water in the cytosol. 3-methyl-2-oxobutanoate synthase (EC 2.3.3.13, 4.1.3.12), encoded by 1221263.3.2552.peg.
- 2-Oxoglutarate + L-valine ⇌ 3-methyl-2-oxobutanoate + L-glutamate in the cytosol. Valine Transaminase (EC 2.6.1.42, 2.6.1.6), encoded by 1221263.3.1646_18.peg.
- 2-Oxoglutarate + L-isoleucine ⇌ 3-methyl-2-oxopentanoate + L-glutamate in the cytosol. Isoleucine Transaminase (EC 2.6.1.42), encoded by 1221263.3.1646_18.peg.
- 3-methyl-2-oxopentanoate + Coenzyme A + Nicotinamide adenine dinucleotide → 2-methylbutanoyl-CoA(4-) + Carbon dioxide + Nicotinamide adenine dinucleotide - reduced in the cytosol. 2-oxoisovalerate dehydrogenase (acylating; 3-methyl-2-oxopentanoate) (EC 1.2.1.25), no gene assigned.
- 2-methylbutanoyl-CoA(4-) + Flavin adenine dinucleotide oxidized ⇌ 2-methylcrotonoyl-CoA(4-) + Flavin adenine dinucleotide reduced in the cytosol. (S)-2-methylbutanoyl-coa[c]:acceptor 2,3-oxidoreductase (EC 1.3.8.1, 1.3.8.7, 1.3.99.12), encoded by B759_RS0109910.
- 2 2-methylbutanoyl-CoA(4-) + O2 → 2 2-methylcrotonoyl-CoA(4-) + 2 Water in the cytosol. (S)-2-methylbutanoyl-CoA:oxygen 2,3-oxidoreductase (EC 1.3.8.1), encoded by (B759_RS0101775 or B759_RS0117720 or B759_RS0109120 or B759_RS0110525 or B759_RS0105165 or B759_RS0108100) or (B759_RS0105945 or B759_RS0111040 or B759_RS0101730 or B759_RS0110970).
- 2-Oxoglutarate + L-leucine ⇌ 4-methyl-2-oxopentanoate + L-glutamate in the cytosol. Leucine Transaminase (EC 2.6.1.42, 2.6.1.6, 2.6.1.67), encoded by 1221263.3.1646_18.peg.
- 4-methyl-2-oxopentanoate + Coenzyme A + Nicotinamide adenine dinucleotide ⇌ Carbon dioxide + Isovaleryl-CoA + Nicotinamide adenine dinucleotide - reduced in the cytosol. 2-oxoisovalerate dehydrogenase (acylating; 4-methyl-2-oxopentaoate) (EC 1.2.1.25), no gene assigned.
- Flavin adenine dinucleotide oxidized + Isovaleryl-CoA ⇌ 3-methylbut-2-enoyl-CoA(4-) + Flavin adenine dinucleotide reduced in the cytosol. 3-Methylbutanoyl-CoA:(acceptor) 2,3-oxidoreductase (EC 1.3.8.4), encoded by B759_RS0110895.
- 3-methylbut-2-enoyl-CoA(4-) + ATP + Bicarbonate ⇌ trans-3-methylglutaconyl-CoA(5-) + ADP + proton + hydrogenphosphate in the cytosol. Methylcrotonyl-CoA carboxylase (EC 6.4.1.4), encoded by B759_RS0110910 or (B759_RS0110900 and unknown gene).
- Hydroxymethylglutaryl-CoA ⇌ trans-3-methylglutaconyl-CoA(5-) + Water in the cytosol. (S)-3-Hydroxy-3-methylglutaryl-CoA hydro-lyase (EC 4.2.1.18), encoded by B759_RS0110905.
- D-erythro-3-Methylmalate + Nicotinamide adenine dinucleotide → 2-Oxobutanoate + Carbon dioxide + Nicotinamide adenine dinucleotide - reduced in the cytosol. (2R,3S)-3-methylmalate:NAD+ oxidoreductase, encoded by 1221263.3.2607.peg.
- 2-Oxobutanoate + Hydroxy ethyl Thiamin diphosphate ⇌ (S)-2-Aceto-2-hydroxybutanoate + Thiamine diphosphate in the cytosol. (S)-2-Aceto-2-hydroxybutanoate pyruvate-lyase (carboxylating) (EC 2.2.1.6), encoded by 1221263.3.2503_7.peg or 1221263.3.2504_6.peg.
- (S)-2-Aceto-2-hydroxybutanoate ⇌ (R)-3-Hydroxy-3-methyl-2-oxopentanoate in the cytosol. (S)-2-Aceto-2-hydroxybutanoate isomerase (EC 1.1.1.86, 5.4.99.3), encoded by B759_RS0112805.
- (R)-2,3-Dihydroxy-3-methylpentanoate + Nicotinamide adenine dinucleotide phosphate ⇌ (R)-3-Hydroxy-3-methyl-2-oxopentanoate + proton + Nicotinamide adenine dinucleotide phosphate - reduced in the cytosol. (R)-2,3-Dihydroxy-3-methylpentanoate:NADP+ oxidoreductase (EC 1.1.1.86), encoded by B759_RS0112805.
- (S)-2-Aceto-2-hydroxybutanoate + proton + Nicotinamide adenine dinucleotide phosphate - reduced ⇌ (R)-2,3-Dihydroxy-3-methylpentanoate + Nicotinamide adenine dinucleotide phosphate in the cytosol. ketol-acid reductoisomerase (2-Acetolactate) (EC 1.1.1.86), encoded by 1221263.3.2502.peg.
- (R)-2,3-Dihydroxy-3-methylpentanoate → 3-methyl-2-oxopentanoate + Water in the cytosol. Dihydroxy-acid dehydratase (2,3-dihydroxy-3-methylpentanoate) (EC 4.2.1.9), encoded by 1221263.3.2958.peg.
- proton + Pyruvate + Thiamine diphosphate → Carbon dioxide + Hydroxy ethyl Thiamin diphosphate in the cytosol. pyruvatethiamin diphosphate acetaldehydetransferase (EC 2.2.1.6), encoded by B759_RS0115615 or (B759_RS0112815 and B759_RS0112810) or B759_RS0115030.
- (S)-2-Acetolactate + Thiamine diphosphate ⇌ Hydroxy ethyl Thiamin diphosphate + Pyruvate in the cytosol. 2-Acetolactate pyruvate-lyase (carboxylating) (EC 2.2.1.6), encoded by 1221263.3.2503_7.peg or 1221263.3.2504_6.peg.
- S-Acetyldihydrolipoamide + Thiamine diphosphate → Hydroxy ethyl Thiamin diphosphate + lipoamide in the cytosol. Lipoamide synthase (EC 1.2.4.1), encoded by B759_RS0115030.
- 3-Carboxy-2-hydroxy-4-methylpentanoate + Nicotinamide adenine dinucleotide ⇌ 3-Carboxy-4-methyl-2-oxopentanoate + proton + Nicotinamide adenine dinucleotide - reduced in the cytosol. 3-isopropylmalate dehydrogenase (EC 1.1.1.85), encoded by 1221263.3.2607.peg.
- 3-Carboxy-4-methyl-2-oxopentanoate + proton → 4-methyl-2-oxopentanoate + Carbon dioxide in the cytosol. 2-Oxo-4-methyl-3-carboxypentanoate decarboxylation (EC 1.1.1.85), no gene assigned.
- 3-Carboxy-2-hydroxy-4-methylpentanoate ⇌ 2-Isopropylmaleate + Water in the cytosol. 3-isopropylmalate dehydratase (EC 4.2.1.33), encoded by 1221263.3.2609_16.peg or 1221263.3.2610_15.peg.
- 2-Isopropylmaleate + Water ⇌ 3-Carboxy-3-hydroxy-4-methylpentanoate in the cytosol. 2-isopropylmalate hydratase (EC 4.2.1.33), encoded by 1221263.3.2609_16.peg or 1221263.3.2610_15.peg.
- (R)-2,3-Dihydroxy-3-methylbutanoate + Nicotinamide adenine dinucleotide phosphate ⇌ (S)-2-Acetolactate + proton + Nicotinamide adenine dinucleotide phosphate - reduced in the cytosol. ketol-acid reductoisomerase (2,3-dihydroxy-3-methylbutanoate) (EC 1.1.1.86), encoded by 1221263.3.2502.peg.
- (S)-2-Acetolactate ⇌ 2-Oxo-3-hydroxyisovalerate in the cytosol. (S)-2-Acetolactate isomerase (EC 5.4.99.3, 1.1.1.86), encoded by 1221263.3.2502.peg.
- (R)-2,3-Dihydroxy-3-methylbutanoate + Nicotinamide adenine dinucleotide phosphate ⇌ 2-Oxo-3-hydroxyisovalerate + proton + Nicotinamide adenine dinucleotide phosphate - reduced in the cytosol. ketol-acid reductoisomerase (2,3-dihydroxy-3-methylbutanoate) (EC 1.1.1.86), encoded by 1221263.3.2502.peg.
- 2-methylacetoacetyl-CoA(4-) + Coenzyme A → Acetyl-CoA + Propanoyl-CoA in the cytosol. 2-Methylacetyl-CoA thiolase (EC 2.3.1.16), encoded by B759_RS0104975 or B759_RS0108820 or B759_RS0109410 or B759_RS0108775 or B759_RS0113910.
- Coenzyme A + 3-oxopropanoate + Nicotinamide adenine dinucleotide → Acetyl-CoA + Carbon dioxide + Nicotinamide adenine dinucleotide - reduced in the cytosol. methylmalonate-semialdehyde dehydrogenase (malonic semialdehyde) (EC 1.2.1.27), encoded by B759_RS0101715 or B759_RS0105400.
- Acetoacetate + Succinyl-CoA → Acetoacetyl-CoA + Succinate in the cytosol. 3-oxoacid CoA-transferase (Succinyl-CoA: acetoacetate) (EC 2.8.3.5), no gene assigned.

Subsystem: Valine, leucine, and isoleucine metabolism